Ubiquinone and other terpenoid-quinone biosynthesis in Dolosicoccus paucivorans
Subsystem of 84521.17 (emmamglass/ProbioticsAndWomensHealth), a genome-scale metabolic model of Dolosicoccus paucivorans. It holds 5 reactions and 7 genes.
The model file names no subsystems; reactions are grouped by the subsystem or pathway that their identifiers have in BiGG, VMH, KEGG or MetaCyc, so a group may be only a fragment of its pathway.
Gene identifiers with a prefix, such as rsp:RSP_3025, appear to be sequence matches in KEGG and can belong to other species.

- mql7 + NADH + H+ ⇌ Menaquinol + NAD in the cytosol. Nadh:Menaquinone Oxidoreductase (EC 1.6.5.2), encoded by rsp:RSP_3025 or tvu:AB849_011185.
- L-Tyrosine + 2-Oxoglutarate ⇌ p-hydroxyphenylpyruvate + L-Glutamate in the cytosol. Tyrosine Transaminase (EC 2.6.1.1, 2.6.1.5, 2.6.1.57), encoded by lpx:ASU28_10865 or meg:DKB62_07130.
- 1-4-Dihydroxy-2-naphthoate + Phytyl diphosphate → Demethylphylloquinone + CO2 + PPi + 2 H+ in the cytosol. rxn04673 (EC 2.5.1.-), encoded by vcp:H9L18_14510 or lsl:LSL_1027.
- 2,3-Dimethyl-5-phytylquinol → gamma-Tocopherol in the cytosol. R07502 (EC 5.5.1.24), encoded by tbm:BK010_09890.
- 2-Methyl-6-phytylquinol → delta-Tocopherol in the cytosol. R07503, encoded by tbm:BK010_09890.